Pentose phosphate pathway - Mycoplasmoides pneumoniae M129-B7
KEGG pathway mpb00030
Organism: Mycoplasmoides pneumoniae M129-B7 (Prokaryotes > Bacteria > Mycoplasmatota > Mycoplasmoides)
Genes are placed on KEGG's reference pathway by orthology. The organism may not use every step.
Class: Metabolism > Carbohydrate metabolism

The pentose phosphate pathway is a process of glucose turnover that produces NADPH as reducing equivalents and pentoses as essential parts of nucleotides. There are two different phases in the pathway. One is irreversible oxidative phase in which glucose-6P is converted to ribulose-5P by oxidative decarboxylation, and NADPH is generated. The other is reversible non-oxidative phase in which phosphorylated sugars are interconverted to generate xylulose-5P, ribulose-5P, and ribose-5P. Phosphoribosyl pyrophosphate (PRPP) formed from ribose-5P is an activated compound used in the biosynthesis of histidine and purine/pyrimidine nucleotides. This pathway map also shows the Entner-Doudoroff pathway where 6-P-gluconate is dehydrated and then cleaved into pyruvate and glyceraldehyde-3P.

Pentose phosphate pathway (Pentose phosphate cycle) (module M00004, partly present):
1. beta-D-Glucose 6-phosphate => D-Glucono-1,5-lactone 6-phosphate. Reaction R02736 or R10907. No gene is listed for this step.
2. D-Glucono-1,5-lactone 6-phosphate => 6-Phospho-D-gluconate. Reaction R02035. No gene is listed for this step.
3. 6-Phospho-D-gluconate => D-Ribulose 5-phosphate. Reaction R01528 or R10221. No gene is listed for this step.
4. D-Ribulose 5-phosphate <=> D-Xylulose 5-phosphate (R01529, EC 5.1.3.1). Catalysed by ribulose-phosphate 3-epimerase: C985_0249.
5. From the product of step 3: D-Ribulose 5-phosphate <=> D-Ribose 5-phosphate. D-Ribose 5-phosphate <=> D-Ribulose 5-phosphate (R01056, EC 5.3.1.6). Catalysed by ribose 5-phosphate isomerase B: C985_0600.
6. D-Ribose 5-phosphate + D-Xylulose 5-phosphate <=> Sedoheptulose 7-phosphate + D-Glyceraldehyde 3-phosphate. Sedoheptulose 7-phosphate + D-Glyceraldehyde 3-phosphate <=> D-Ribose 5-phosphate + D-Xylulose 5-phosphate (R01641, EC 2.2.1.1). Catalysed by transketolase: C985_0087.
7. Sedoheptulose 7-phosphate + D-Glyceraldehyde 3-phosphate <=> D-Erythrose 4-phosphate + D-Fructose 6-phosphate. Reaction R08575. No gene is listed for this step.
8. D-Erythrose 4-phosphate + D-Xylulose 5-phosphate <=> D-Fructose 6-phosphate + D-Glyceraldehyde 3-phosphate. D-Fructose 6-phosphate + D-Glyceraldehyde 3-phosphate <=> D-Erythrose 4-phosphate + D-Xylulose 5-phosphate (R01067, EC 2.2.1.1). Catalysed by transketolase: C985_0087.
9. D-Fructose 6-phosphate <=> alpha-D-Glucose 6-phosphate. alpha-D-Glucose 6-phosphate <=> D-Fructose 6-phosphate (R13199, EC 5.3.1.9). Catalysed by glucose-6-phosphate isomerase: C985_0248.
10. alpha-D-Glucose 6-phosphate <=> beta-D-Glucose 6-phosphate (R02739, EC 5.3.1.9). Catalysed by glucose-6-phosphate isomerase: C985_0248.

Formaldehyde assimilation, ribulose monophosphate pathway (module M00345, partly present):
1. D-Ribulose 5-phosphate + Formaldehyde <=> D-arabino-Hex-3-ulose 6-phosphate. Reaction R05338. No gene is listed for this step.
2. D-arabino-Hex-3-ulose 6-phosphate <=> D-Fructose 6-phosphate. Reaction R05339. No gene is listed for this step.
3. D-Fructose 6-phosphate => D-Fructose 1,6-bisphosphate. ATP + D-Fructose 6-phosphate <=> ADP + D-Fructose 1,6-bisphosphate (R00756, EC 2.7.1.11). Catalysed by 6-phosphofructokinase 1: C985_0300.
4. D-Fructose 1,6-bisphosphate <=> D-Glyceraldehyde 3-phosphate. D-Fructose 1,6-bisphosphate <=> Glycerone phosphate + D-Glyceraldehyde 3-phosphate (R01068, EC 4.1.2.13). Catalysed by fructose-bisphosphate aldolase, class II: C985_0027.

Further reactions:
* D-Ribose 5-phosphate <=> 5-Phospho-alpha-D-ribose 1-diphosphate. ATP + D-Ribose 5-phosphate <=> AMP + 5-Phospho-alpha-D-ribose 1-diphosphate (R01049, EC 2.7.6.1). Catalysed by ribose-phosphate pyrophosphokinase: C985_0076.
* alpha-D-Glucose 6-phosphate <=> beta-D-Fructose 6-phosphate (R02740, EC 5.3.1.9). Catalysed by glucose-6-phosphate isomerase: C985_0248.
* 2-Deoxy-D-ribose 5-phosphate <=> D-Glyceraldehyde 3-phosphate. 2-Deoxy-D-ribose 5-phosphate <=> D-Glyceraldehyde 3-phosphate + Acetaldehyde (R01066, EC 4.1.2.4). Catalysed by deoxyribose-phosphate aldolase: C985_0066.

Modules complete in this genome:
* PRPP biosynthesis, ribose-5P => PRPP (M00005)
